Arthrobacter_sp._FB24_SEED_model (yw595/SEED): L-idonate degradation
Organism: Arthrobacter sp. FB24
3 reactions and 2 genes.
The model file names no subsystems; reactions are grouped by the subsystem or pathway that their identifiers have in BiGG, VMH, KEGG or MetaCyc, so a group may be only a fragment of its pathway.

reaction | equation | compartment | EC | gene rule | PMID
L-Idonate:NADP oxidoreductase | NADP + L-Idonate <=> NADPH + H+ + 5-Dehydrogluconate | cytosol | 1.1.1.128 | peg.2824 | -
L-Idonate:NAD oxidoreductase | NAD + L-Idonate <=> NADH + H+ + 5-Dehydrogluconate | cytosol | 1.1.1.264 | peg.2824 | -
D-Gluconate:NADP+ 5-oxidoreductase | NADP + GLCN <=> NADPH + H+ + 5-Dehydrogluconate | cytosol | 1.1.1.69 | peg.2825 | -